A KEGG organism pathway
Organism: Listeria monocytogenes CFSAN006122 (Prokaryotes > Bacteria > Bacilli > Listeria)
Genes are placed on KEGG's reference pathway by orthology. The organism may not use every step.

## Reaction sequence 1 (genes listed for only part of it)
1) 3-Phospho-D-glycerate => 3-Phosphonooxypyruvate. 3-Phospho-D-glycerate + NAD+ <=> 3-Phosphonooxypyruvate + NADH + H+ (R01513, EC 1.1.1.95). Catalysed by D-3-phosphoglycerate dehydrogenase / 2-oxoglutarate reductase: Y193_01465.
2) 3-Phosphonooxypyruvate => O-Phospho-L-serine. O-Phospho-L-serine + 2-Oxoglutarate <=> 3-Phosphonooxypyruvate + L-Glutamate (R04173, EC 2.6.1.52). Catalysed by phosphoserine aminotransferase: serC (Y193_01460).
3) O-Phospho-L-serine => L-Serine. Reaction R00582. No gene is listed for this step.

## Reaction sequence 2 (genes listed for only part of it)
1) D-Ribulose 5-phosphate + Formaldehyde => D-arabino-Hex-3-ulose 6-phosphate. Reaction R05338. No gene is listed for this step.
2) D-arabino-Hex-3-ulose 6-phosphate => D-Fructose 6-phosphate. Reaction R05339. No gene is listed for this step.
3) D-Fructose 6-phosphate => D-Fructose 1,6-bisphosphate. ATP + D-Fructose 6-phosphate <=> ADP + D-Fructose 1,6-bisphosphate (R00756, EC 2.7.1.11). Catalysed by 6-phosphofructokinase 1: Y193_07845.
4) D-Fructose 1,6-bisphosphate <=> D-Glyceraldehyde 3-phosphate. D-Fructose 1,6-bisphosphate <=> Glycerone phosphate + D-Glyceraldehyde 3-phosphate (R01068, EC 4.1.2.13). Catalysed by fructose-bisphosphate aldolase, class II: Y193_04820, Y193_04825, Y193_13985.

## Further reactions
- Glycine => L-Serine. 5,10-Methylenetetrahydrofolate + Glycine + H2O <=> Tetrahydrofolate + L-Serine (R00945, EC 2.1.2.1). Catalysed by glycine hydroxymethyltransferase: Y193_03010.
- 2-Phospho-D-glycerate <=> Phosphoenolpyruvate. 2-Phospho-D-glycerate <=> Phosphoenolpyruvate + H2O (R00658, EC 4.2.1.11). Catalysed by enolase 1/2/3: Y193_03445.
- Acetate <=> Acetyl phosphate. ATP + Acetate <=> ADP + Acetyl phosphate (R00315, EC 2.7.2.1). Catalysed by acetate kinase: Y193_07795, Y193_09895.
- Acetyl phosphate <=> Acetyl-CoA. Acetyl-CoA + Orthophosphate <=> CoA + Acetyl phosphate (R00230, EC 2.3.1.8). Catalysed by phosphate acetyltransferase: pta (Y193_05010).
- Acetate <=> Acetyl-CoA. ATP + Acetate + CoA <=> AMP + Diphosphate + Acetyl-CoA (R00235, EC 6.2.1.1). Catalysed by acetyl-CoA synthetase: Y193_01985.
- D-Fructose 1,6-bisphosphate => D-Fructose 6-phosphate. D-Fructose 1,6-bisphosphate + H2O <=> D-Fructose 6-phosphate + Orthophosphate (R00762, EC 3.1.3.11). Catalysed by fructose-1,6-bisphosphatase III: Y193_11630.
- L-Serine => 5,10-Methylenetetrahydromethanopterin. L-Serine + 5,6,7,8-Tetrahydromethanopterin <=> 5,10-Methylenetetrahydromethanopterin + Glycine + H2O (R09099, EC 2.1.2.1). Catalysed by glycine hydroxymethyltransferase: Y193_03010.
- 2-Phospho-D-glycerate <=> 3-Phospho-D-glycerate (R01518, EC 5.4.2.11, 5.4.2.12). Catalysed by 2,3-bisphosphoglycerate-dependent phosphoglycerate mutase: gpmA (Y193_04460); 2,3-bisphosphoglycerate-independent phosphoglycerate mutase: Y193_03440.
- Formate => CO2. Formate + NAD+ <=> H+ + CO2 + NADH (R00519, EC 1.17.1.9). Catalysed by formate dehydrogenase major subunit: Y193_02770.

The pathway described above: Methane metabolism - Listeria monocytogenes CFSAN006122
KEGG pathway lmv00680
Class: Metabolism > Energy metabolism

Methane is metabolized principally by methanotrophs and methanogens in the global carbon cycle. Methanotrophs consume methane as the only source of carbon, while methanogens produce methane as a metabolic byproduct. Methylotrophs, which are microorganisms that can obtain energy for growth by oxidizing one-carbon compounds, such as methanol and methane, are situated between methanotrophs and methanogens. Methanogens can obtain energy for growth by converting a limited number of substrates to methane under anaerobic conditions. Three types of methanogenic pathways are known: CO2 to methane, methanol to methane, and acetate to methane. Methanogens use 2-mercaptoethanesulfonate (CoM; coenzyme M) as the terminal methyl carrier in methanogenesis and have four enzymes for CoM biosynthesis. Coenzyme B-Coenzyme M heterodisulfide reductase (Hdr), requiring for the final reaction steps of methanogenic pathway, is divided into two types: cytoplasmic HdrABC in most methanogens and membrane-bound HdrED in Methanosarcina species. In methanotrophs and methyltrophs methane is oxidized to form formaldehyde, which is at the diverging point for further oxidation to CO2 for energy source and assimilation for biosynthesis. There are three pathways that convert formaldehyde to C2 or C3 compounds: serine pathway, ribulose monophosphate pathway, and xylulose monophosphate pathway. The first two pathways are found in prokaryotes and the third is found in yeast. As a special case of methylotrophs, various amines can be used as carbon sources in trimethylamine metabolism.
